A KEGG organism pathway
Organism: Sulfitobacter sp. TCYB15 (Prokaryotes > Bacteria > Alphaproteobacteria > Sulfitobacter)
Derived from the reference map by orthology, which does not show that the pathway is active here.
Only part of this genome's gene assignments is listed here.

Reactions
Pyruvate + Thiamin diphosphate => 2-(alpha-Hydroxyethyl)thiamine diphosphate. Pyruvate + Thiamin diphosphate <=> 2-(alpha-Hydroxyethyl)thiamine diphosphate + CO2 (R00014, EC 1.2.4.1). Catalysed by pyruvate dehydrogenase E1 component subunit alpha: pdhA (ABM428_07900).
2-(alpha-Hydroxyethyl)thiamine diphosphate + Enzyme N6-(lipoyl)lysine <=> [Dihydrolipoyllysine-residue acetyltransferase] S-acetyldihydrolipoyllysine + Thiamin diphosphate (R03270, EC 1.2.4.1). Catalysed by pyruvate dehydrogenase E1 component subunit alpha: pdhA.
Enzyme N6-(dihydrolipoyl)lysine <=> Enzyme N6-(lipoyl)lysine. Enzyme N6-(dihydrolipoyl)lysine + NAD+ <=> Enzyme N6-(lipoyl)lysine + NADH + H+ (R07618, EC 1.8.1.4). Catalysed by dihydrolipoyl dehydrogenase: lpdA (ABM428_03895), lpdA (ABM428_07965).
(S)-Malate <=> Pyruvate + CO2. (S)-Malate + NADP+ <=> Pyruvate + CO2 + NADPH + H+ (R00216, EC 1.1.1.40). Catalysed by malate dehydrogenase (oxaloacetate-decarboxylating)(NADP+): ABM428_12650.
Oxaloacetate <=> (S)-Malate. (S)-Malate + NAD+ <=> Oxaloacetate + NADH + H+ (R00342, EC 1.1.1.37). Catalysed by malate dehydrogenase: mdh (ABM428_03970).
Phosphoenolpyruvate => Pyruvate. ATP + Pyruvate <=> ADP + Phosphoenolpyruvate (R00200, EC 2.7.1.40). Catalysed by pyruvate kinase: pyk (ABM428_03185).
Acetyl-CoA => Acetoacetyl-CoA. 2 Acetyl-CoA <=> CoA + Acetoacetyl-CoA (R00238, EC 2.3.1.9). Catalysed by acetyl-CoA C-acetyltransferase: ABM428_12990, ABM428_14860.
Acetyl-CoA => Malonyl-CoA. ATP + Acetyl-CoA + HCO3- <=> ADP + Orthophosphate + Malonyl-CoA (R00742, EC 6.4.1.2). Catalysed by acetyl-CoA carboxylase, biotin carboxylase subunit: accC (ABM428_07645); acetyl-CoA carboxylase carboxyl transferase subunit beta: accD (ABM428_00975); acetyl-CoA carboxylase biotin carboxyl carrier protein: accB (ABM428_07650).
Phosphoenolpyruvate => Pyruvate. Nucleoside triphosphate + Pyruvate <=> NDP + Phosphoenolpyruvate (R02320, EC 2.7.1.40). Catalysed by pyruvate kinase: pyk.
(S)-Malate <=> Fumarate. (S)-Malate <=> Fumarate + H2O (R01082, EC 4.2.1.2). Catalysed by fumarate hydratase, class II: fumC (ABM428_09925).
Acetaldehyde <=> Acetate. Acetaldehyde + NAD+ + H2O <=> Acetate + NADH + H+ (R00710, EC 1.2.1.3). Catalysed by aldehyde dehydrogenase (NAD+): ABM428_15890.
Ethanol <=> Acetaldehyde. Ethanol + NAD+ <=> Acetaldehyde + NADH + H+ (R00754, EC 1.1.1.1). Catalysed by S-(hydroxymethyl)glutathione dehydrogenase / alcohol dehydrogenase: ABM428_06160.
(R)-S-Lactoylglutathione => (R)-Lactate. (R)-S-Lactoylglutathione + H2O <=> Glutathione + (R)-Lactate (R01736, EC 3.1.2.6). Catalysed by hydroxyacylglutathione hydrolase: gloB (ABM428_12920).
(R)-S-Lactoylglutathione <=> Methylglyoxal. (R)-S-Lactoylglutathione <=> Glutathione + Methylglyoxal (R02530, EC 4.4.1.5). Catalysed by lactoylglutathione lyase: ABM428_06680.

Name of this pathway: Pyruvate metabolism - Sulfitobacter sp. TCYB15
KEGG pathway suly00620
Class: Metabolism > Carbohydrate metabolism

Modules complete in this genome
CAM (Crassulacean acid metabolism), light (M00169)
